SRR9205940.asm1 (Gibbons-Lab/2021_microbiome_course_data): Aromatic Compound degradation
Organism: an organism or community that the file does not name
3 reactions and 3 genes.
The model file names no subsystems; reactions are grouped by the subsystem or pathway that their identifiers have in BiGG, VMH, KEGG or MetaCyc, so a group may be only a fragment of its pathway.

reaction | equation | compartment | EC | gene rule | PMID
BCOALIG: Benzoate CoA ligase | ATP + Benzoate + CoA + 4 H+ -> AMP + Benzoyl-CoA + Diphosphate | cytosol | 6.2.1.25 | k141_41_47 | -
BSCT: Benzoylsuccinyl-CoA thiolase | CoA + 4 H+ + O-Succinylbenzoyl-CoA <-> Benzoyl-CoA + Succinyl-CoA | cytosol | - | - | -
HMPSCD: 2-[hydroxy(phenyl)methyl]-succinyl-CoA dehydrogenase | (Hydroxymethylphenyl)succinyl-CoA + NAD+ <-> H+ + NADH + O-Succinylbenzoyl-CoA | cytosol | - | k141_16_24 and k141_39_3 | -

Genes: k141_41_47, k141_16_24, k141_39_3